Path2Models BMID000000140505: Amino sugar and nucleotide sugar metabolism
Organism: Escherichia coli (strain B / REL606)
48 reactions and 70 genes.
The model assigns no subsystems; reactions are grouped by the KEGG pathway of their KEGG reaction, so a group may be only a fragment of its pathway. Arrows are two-way because the pipeline did not curate directions.

1. GDP-L-fucose:NADP+ 4-oxidoreductase (3,5-epimerizing) (MNXR2597_i), EC 1.1.1.271
   H(+) + GDP-4-dehydro-6-deoxy-alpha-D-mannose(2-) + NADPH ⇌ GDP-beta-L-fucose(2-) + NADP(+)  (intracellular)
   Genes: ECB_01958 or MetaCyc_GCQD_2166_MONOMER

2. UDP-N-acetylmuramate:NADP+ oxidoreductase (MNXR55988_i), EC 1.1.1.158
   H(+) + UDP-N-acetyl-3-O-(1-carboxylatovinyl)-alpha-D-glucosamine + NADPH ⇌ NADP(+) + UDP-N-acetyl-alpha-D-muramate  (intracellular)
   Genes: ECB_03853 or MetaCyc_GCQD_4106_MONOMER

3. UDP-N-acetylmuramate:NADP+ oxidoreductase (MNXR56251_i), EC 1.1.1.158
   H(+) + NADH(2-) + UDP-N-acetyl-3-O-(1-carboxylatovinyl)-alpha-D-glucosamine ⇌ UDP-N-acetyl-alpha-D-muramate + NAD(+)  (intracellular)
   Genes: ECB_03853

4. UDP-glucose:NAD+ 6-oxidoreductase (MNXR24865_i), EC 1.1.1.22
   H2O + UDP-D-glucose(2-) + 2 NAD(+) ⇌ 3 H(+) + 2 NADH(2-) + UDP-alpha-D-glucuronate(3-)  (intracellular)
   Genes: ECB_01930 or MetaCyc_GCQD_2138_MONOMER

5. UDP-N-acetyl-D-mannosamine:NAD+ 1-oxidoreductase (MNXR55975_i), EC 1.1.1.336
   H2O + 2 NAD(+) + UDP-N-acetyl-alpha-D-mannosamine ⇌ 3 H(+) + 2 NADH(2-) + UDP-N-acetyl-alpha-D-mannosaminouronate  (intracellular)
   Genes: ECB_03665

6. R07658 (MNXR5228_i), EC 1.1.1.305
   NAD(+) + UDP-alpha-D-glucuronate(3-) ⇌ NADH(2-) + CO(2) + UDP-beta-L-threo-pentopyranos-4-ulose(2-)  (intracellular)
   Genes: ECB_02181 or MetaCyc_GCQD_2389_MONOMER

7. UDP-D-glucuronate carboxy-lyase (UDP-D-xylose-forming) (MNXR5232_i), EC 4.1.1.35
   H(+) + UDP-alpha-D-glucuronate(3-) ⇌ CO(2) + UDP-alpha-D-xylose  (intracellular)

8. R07659 (MNXR32552_i), EC 2.6.1.87
   UDP-4-amino-4-deoxy-beta-L-arabinose + 2-oxoglutarate ⇌ UDP-beta-L-threo-pentopyranos-4-ulose(2-) + L-glutamate  (intracellular)
   Genes: ECB_02179 or MetaCyc_GCQD_2387_MONOMER

9. L-glutamine:D-fructose-6-phosphate isomerase (deaminating) (MNXR37162_i), EC 2.6.1.16
   L-glutamine zwitterion + beta-D-fructofuranose 6-phosphate(2-) ⇌ 2-ammonio-2-deoxy-D-glucopyranose 6-phosphate(1-) + L-glutamate  (intracellular)
   Genes: ECB_03613 or ECB_00635 or ECB_01118 or MetaCyc_GCQD_3847_MONOMER

10. D-glucosamine-6-phosphate aminohydrolase (ketol isomerizing) (MNXR37125_i), EC 3.5.99.6
   H2O + 2-ammonio-2-deoxy-D-glucopyranose 6-phosphate(1-) ⇌ NH4(+) + beta-D-fructofuranose 6-phosphate(2-)  (intracellular)
   Genes: ECB_00635 or ECB_01118 or ECB_03613 or MetaCyc_GCQD_826_MONOMER

11. alpha-D-Glucose 6-phosphate ketol-isomerase (MNXR35757_i), EC 5.3.1.9
   beta-D-fructofuranose 6-phosphate(2-) ⇌ alpha-D-glucose 6-phosphate(2-)  (intracellular)
   Genes: ECB_03897

12. Protein-N(pai)-phosphohistidine:sugar N(pai)-phosphotransferase (MNXR15133_i), EC 2.7.1.69
   2 H(+) + alpha-D-glucose 6-phosphate(2-) + Protein histidine ⇌ D-glucopyranose + Protein N(pi)-phospho-L-histidine  (intracellular)
   Genes: ECB_01097 or ECB_01590 or ECB_02317

13. Protein-N(pai)-phosphohistidine:sugar N(pai)-phosphotransferase (MNXR15097_i), EC 2.7.1.69
   2 H(+) + D-mannopyranose 6-phosphate(2-) + Protein histidine ⇌ D-mannopyranose + Protein N(pi)-phospho-L-histidine  (intracellular)
   Genes: ECB_01787 or ECB_01788 or ECB_01789

14. Protein-N(pai)-phosphohistidine:sugar N(pai)-phosphotransferase (MNXR18215_i), EC 2.7.1.69
   2 H(+) + N-acetyl-beta-muramate 6-phosphate + Protein histidine ⇌ N-acetylmuramate + Protein N(pi)-phospho-L-histidine  (intracellular)
   Genes: ECB_02317 or ECB_02329

15. Protein-N(pai)-phosphohistidine:sugar N(pai)-phosphotransferase (MNXR15961_i), EC 2.7.1.69
   2 H(+) + N-acetyl-D-glucosamine 6-phosphate + Protein histidine ⇌ N-acetyl-D-glucosamine + Protein N(pi)-phospho-L-histidine  (intracellular)
   Genes: ECB_00636

16. chitobiose N-acetylglucosaminohydrolase (MNXR5635_i), EC 3.2.1.52
   N,N'-diacetylchitobiose + H2O ⇌ 2 N-acetyl-D-glucosamine  (intracellular)
   Genes: ECB_01103

17. D-Mannitol:NAD+ 2-oxidoreductase (MNXR35573_i), EC 3.2.1.14
   H2O + chitin ⇌ N-acetyl-D-glucosamine + chitin  (intracellular)
   Genes: ECB_03189

18. [1,4-(N-Acetyl-beta-D-glucosaminyl)]n glycanohydrolase (MNXR35709_i), EC 3.2.1.14
   H2O + chitin ⇌ N-acetyl-D-glucosaminide + chitin  (intracellular)
   Genes: ECB_03189

19. ATP:D-mannose 6-phosphotransferase (MNXR2949_i), EC 2.7.1.1, 2.7.1.7
   H(+) + D-mannopyranose 6-phosphate(2-) + ADP ⇌ D-mannopyranose + ATP  (intracellular)
   Genes: ECB_01787 or ECB_01788 or ECB_01789

20. alpha-D-Glucose 1-phosphate 1,6-phosphomutase (MNXR34277_i), EC 5.4.2.10, 5.4.2.2, 5.4.2.5, 5.4.2.6, 5.4.2.8
   alpha-D-glucose 6-phosphate(2-) ⇌ alpha-D-glucose 1-phosphate(2-)  (intracellular)
   Genes: ECB_00645 or MetaCyc_GCQD_836_MONOMER

21. UTP:alpha-D-glucose-1-phosphate uridylyltransferase (MNXR37123_i), EC 2.7.7.9
   H(+) + diphosphate(3-) + UDP-D-glucose(2-) ⇌ H(+) + UTP (3-) + alpha-D-glucose 1-phosphate(2-)  (intracellular)
   Genes: ECB_01212 or ECB_01948 or MetaCyc_GCQD_1413_MONOMER

22. UDP-glucose:alpha-D-galactose-1-phosphate uridylyltransferase (MNXR56013_i), EC 2.7.7.12
   alpha-D-galactose 1-phosphate(2-) + UDP-D-glucose(2-) ⇌ alpha-D-glucose 1-phosphate(2-) + UDP-alpha-D-galactose  (intracellular)
   Genes: ECB_00711

23. ATP:alpha-D-glucose-1-phosphate adenylyltransferase (MNXR33815_i), EC 2.7.7.27
   H(+) + ATP + alpha-D-glucose 1-phosphate(2-) ⇌ diphosphate(3-) + ADP-D-glucose  (intracellular)
   Genes: ECB_03282 or MetaCyc_GCQD_3516_MONOMER

24. GTP:alpha-D-mannose-1-phosphate guanylyltransferase (MNXR3412_i), EC 2.7.7.13
   H(+) + GTP + alpha-D-mannose 1-phosphate(2-) ⇌ diphosphate(3-) + GDP-alpha-D-mannose  (intracellular)
   Genes: ECB_01955

25. GDP-mannose 4,6-hydro-lyase (GDP-4-dehydro-6-deoxy-D-mannose-forming) (MNXR2783_i), EC 4.2.1.47
   H2O + GDP-4-dehydro-6-deoxy-alpha-D-mannose(2-) ⇌ GDP-alpha-D-mannose  (intracellular)
   Genes: ECB_01959 or MetaCyc_GCQD_2167_MONOMER

26. GDP:D-mannose-1-phosphate guanylyltransferase (MNXR55693_i), EC 2.7.7.22
   H(+) + GDP-alpha-D-mannose + phosphate ⇌ H(+) + GDP(2-) + alpha-D-mannose 1-phosphate(2-)  (intracellular)
   Genes: ECB_01955 or MetaCyc_GCQD_2163_MONOMER

27. D-mannose 6-phosphate 1,6-phosphomutase (MNXR4351_i), EC 5.4.2.8
   alpha-D-mannose 1-phosphate(2-) ⇌ D-mannopyranose 6-phosphate(2-)  (intracellular)
   Genes: ECB_01932 or ECB_01954 or MetaCyc_GCQD_2140_MONOMER or MetaCyc_GCQD_2162_MONOMER

28. D-mannose-6-phosphate aldose-ketose-isomerase (MNXR35641_i), EC 5.3.1.8
   beta-D-fructofuranose 6-phosphate(2-) ⇌ D-mannopyranose 6-phosphate(2-)  (intracellular)
   Genes: ECB_01582 or MetaCyc_GCQD_1780_MONOMER

29. UTP:N-acetyl-alpha-D-glucosamine-1-phosphate uridylyltransferase (MNXR5200_i), EC 2.7.7.23
   H(+) + diphosphate(3-) + UDP-N-acetyl-alpha-D-glucosamine(2-) ⇌ H(+) + UTP (3-) + N-acetyl-alpha-D-glucosamine 1-phosphate(2-)  (intracellular)
   Genes: ECB_03614 or MetaCyc_GCQD_3848_MONOMER

30. Acetyl-CoA:D-glucosamine-1-phosphate N-acetyltransferase (MNXR2417_i), EC 2.3.1.157
   H(+) + CoA + N-acetyl-alpha-D-glucosamine 1-phosphate(2-) ⇌ acetyl-CoA(4-) + alpha-D-glucosamine 1-phosphate(1-)  (intracellular)
   Genes: ECB_03614 or MetaCyc_GCQD_3848_MONOMER

31. acetyl-CoA:D-glucosamine-6-phosphate N-acetyltransferase (MNXR375_i), EC 2.3.1.4
   H(+) + CoA + N-acetyl-D-glucosamine 6-phosphate ⇌ acetyl-CoA(4-) + 2-ammonio-2-deoxy-D-glucopyranose 6-phosphate(1-)  (intracellular)
   Genes: ECB_00634

32. N-Acetyl-D-glucosamine-6-phosphate amidohydrolase (MNXR542_i), EC 3.5.1.25
   H2O + N-acetyl-D-glucosamine 6-phosphate ⇌ acetate + 2-ammonio-2-deoxy-D-glucopyranose 6-phosphate(1-)  (intracellular)
   Genes: ECB_00634 or MetaCyc_GCQD_825_MONOMER

33. D-Glucosamine 1-phosphate 1,6-phosphomutase (MNXR4183_i), EC 5.4.2.10, 5.4.2.2
   alpha-D-glucosamine 1-phosphate(1-) ⇌ 2-ammonio-2-deoxy-D-glucopyranose 6-phosphate(1-)  (intracellular)
   Genes: ECB_03041 or MetaCyc_GCQD_3269_MONOMER

34. UTP:alpha-D-galactose-1-phosphate uridylyltransferase (MNXR55540_i), EC 2.7.7.10
   H(+) + diphosphate(3-) + UDP-alpha-D-galactose ⇌ H(+) + UTP (3-) + alpha-D-galactose 1-phosphate(2-)  (intracellular)
   Genes: ECB_00711 or MetaCyc_GCQD_909_MONOMER

35. ATP:D-galactose 1-phosphotransferase (MNXR32659_i), EC 2.7.1.6
   H(+) + alpha-D-galactose 1-phosphate(2-) + ADP ⇌ ATP + D-galactopyranose  (intracellular)
   Genes: ECB_00710

36. UDP-glucose 4-epimerase (MNXR55998_i), EC 5.1.3.2
   UDP-D-glucose(2-) ⇌ UDP-alpha-D-galactose  (intracellular)
   Genes: ECB_00712 or MetaCyc_GCQD_910_MONOMER

37. ATP:alpha-D-glucose 6-phosphotransferase (MNXR14890_i), EC 2.7.1.1, 2.7.1.2
   H(+) + alpha-D-glucose 6-phosphate(2-) + ADP ⇌ ATP + alpha-D-glucose  (intracellular)
   Genes: ECB_02298

38. Polyphosphate:D-glucose 6-phosphotransferase (MNXR14977_i), EC 2.7.1.63
   an oligophosphate + alpha-D-glucose ⇌ an oligophosphate + alpha-D-glucose 6-phosphate(2-)  (intracellular)
   Genes: ECB_02298

39. ATP:D-fructose 6-phosphotransferase (MNXR35952_i), EC 2.7.1.1, 2.7.1.4
   H(+) + ADP + beta-D-fructofuranose 6-phosphate(2-) ⇌ beta-D-fructofuranose + ATP  (intracellular)
   Genes: ECB_00343 or MetaCyc_GCQD_529_MONOMER

40. UDP-N-acetyl-D-glucosamine 2-epimerase (MNXR55977_i), EC 3.2.1.-, 3.2.1.183, 5.1.3.14
   H2O + UDP-N-acetyl-alpha-D-glucosamine(2-) ⇌ H(+) + UDP + N-acetyl-alpha-D-mannosamine  (intracellular)
   Genes: ECB_03664 or MetaCyc_GCQD_3904_MONOMER

41. ATP:N-acyl-D-mannosamine 6-phosphotransferase (MNXR55039_i), EC 2.7.1.59, 2.7.1.60
   H(+) + N-acetyl-D-mannosamine-6-phosphate + ADP ⇌ ATP + N-acetyl-alpha-D-mannosamine  (intracellular)
   Genes: ECB_03082 or MetaCyc_GCQD_3310_MONOMER

42. D-Mannitol:NAD+ 2-oxidoreductase (MNXR54958_i), EC 4.1.3.3
   pyruvate + N-acetyl-alpha-D-mannosamine ⇌ N-acetylneuraminate  (intracellular)
   Genes: ECB_03085

43. R07660 (MNXR5267_i), EC 2.1.2.13
   H(+) + UDP-4-deoxy-4-formamido-beta-L-arabinose + (6S)-5,6,7,8-tetrahydrofolate ⇌ UDP-4-amino-4-deoxy-beta-L-arabinose + 10-formyltetrahydrofolate(2-)  (intracellular)
   Genes: ECB_02181 or MetaCyc_GCQD_2389_MONOMER

44. UDP-4-deoxy-4-formamido-L-arabinose:undecaprenyl-phosphate 4-deoxy-4-formamido-L-arabinosyltransferase (MNXR57352_i), EC 2.4.2.-, 2.7.8.30, 2.7.8.-
   UDP-4-deoxy-4-formamido-beta-L-arabinose + ditrans,octacis-undecaprenyl phosphate ⇌ 4-deoxy-4-formamido-alpha-L-arabinopyranosyl di-trans,octa-cis-undecaprenyl phosphate + UDP  (intracellular)
   Genes: ECB_02180

45. UDP-N-acetyl-D-glucosamine 2-epimerase (MNXR55976_i), EC 5.1.3.14
   UDP-N-acetyl-alpha-D-glucosamine(2-) ⇌ UDP-N-acetyl-alpha-D-mannosamine  (intracellular)
   Genes: ECB_03664 or MetaCyc_GCQD_3904_MONOMER

46. Phosphoenolpyruvate:UDP-N-acetyl-D-glucosamine 1-carboxyvinyl-transferase (MNXR55980_i), EC 2.5.1.7
   UDP-N-acetyl-alpha-D-glucosamine(2-) + phosphoenolpyruvate ⇌ UDP-N-acetyl-3-O-(1-carboxylatovinyl)-alpha-D-glucosamine + phosphate  (intracellular)
   Genes: ECB_03054 or MetaCyc_GCQD_3282_MONOMER

47. N-Acetyl-D-glucosamine 6-phosphate 2-epimerase (MNXR55038_i), EC 5.1.3.9
   N-acetyl-D-glucosamine 6-phosphate ⇌ N-acetyl-D-mannosamine-6-phosphate  (intracellular)
   Genes: ECB_03083 or MetaCyc_GCQD_3311_MONOMER

48. N-acetylmuramate 6-phosphate hydro-lyase (N-acetyl-D-glucosamine 6-phosphate forming) (MNXR393_i), EC 4.2.1.126
   (R)-lactate + N-acetyl-D-glucosamine 6-phosphate ⇌ N-acetyl-beta-muramate 6-phosphate + H2O  (intracellular)
   Genes: ECB_02328 or MetaCyc_GCQD_2542_MONOMER

Genes: ECB_01097, ECB_01590, ECB_02317, ECB_03897, ECB_00645, MetaCyc_GCQD_836_MONOMER, ECB_02298, ECB_01212, ECB_01948, MetaCyc_GCQD_1413_MONOMER, ECB_01930, MetaCyc_GCQD_2138_MONOMER, ECB_01787, ECB_01788, ECB_01789, ECB_00343, MetaCyc_GCQD_529_MONOMER, ECB_01582, MetaCyc_GCQD_1780_MONOMER, ECB_01932, ECB_01954, MetaCyc_GCQD_2140_MONOMER, MetaCyc_GCQD_2162_MONOMER, ECB_01958, MetaCyc_GCQD_2166_MONOMER, ECB_01959, MetaCyc_GCQD_2167_MONOMER, ECB_01955, ECB_00712, MetaCyc_GCQD_910_MONOMER, ECB_00711, ECB_00710, ECB_03613, ECB_00635, ECB_01118, MetaCyc_GCQD_3847_MONOMER, ECB_03282, MetaCyc_GCQD_3516_MONOMER, ECB_03614, MetaCyc_GCQD_3848_MONOMER, ECB_03664, MetaCyc_GCQD_3904_MONOMER, ECB_03082, MetaCyc_GCQD_3310_MONOMER, MetaCyc_GCQD_826_MONOMER, ECB_00634, MetaCyc_GCQD_825_MONOMER, ECB_03041, MetaCyc_GCQD_3269_MONOMER, ECB_02179, MetaCyc_GCQD_2387_MONOMER, ECB_02181, MetaCyc_GCQD_2389_MONOMER, ECB_02180, ECB_03665, ECB_03054, MetaCyc_GCQD_3282_MONOMER, ECB_03853, MetaCyc_GCQD_4106_MONOMER, ECB_03083, MetaCyc_GCQD_3311_MONOMER, ECB_02329, ECB_02328, MetaCyc_GCQD_2542_MONOMER, ECB_01103, ECB_03189, ECB_03085, ECB_00636, MetaCyc_GCQD_2163_MONOMER, MetaCyc_GCQD_909_MONOMER